34062.3 (emmamglass/ProbioticsAndWomensHealth): Folate biosynthesis
Organism: Faucicola osloensis
16 reactions and 13 genes.
The model file names no subsystems; reactions are grouped by the subsystem or pathway that their identifiers have in BiGG, VMH, KEGG or MetaCyc, so a group may be only a fragment of its pathway.
Identifiers like mos:AXE82_08925 are KEGG genes, often of other species, which seem to stand in for this genome's matching genes.

1. Aminodeoxychorismate Synthase (rxn20499_c), EC 2.6.1.85
   L-Glutamine + Chorismate <=> L-Glutamate + ADC  (cytosol)
   Genes: mos:AXE82_08925 or mos:AXE82_03660

2. 7,8-dihydrofolate synthetase (rxn19488_c), EC 6.3.2.12, 6.3.2.17
   Dihydropteroate + ATP + L-Glutamate => ADP + Phosphate + H+ + Dihydrofolate  (cytosol)
   Genes: mos:AXE82_09530

3. Aminodeoxychorismate Lyase (rxn19071_c), EC 4.1.3.38
   ADC => ABEE + Pyruvate + H+  (cytosol)
   Genes: mos:AXE82_08620

4. (2-amino-4-hydroxy-7,8-dihydropteridin-6-yl)methyl-diphosphate:4-aminobenzoate 2-amino-4-hydroxydihydropteridine-6-methenyltransferase (rxn30380_c), EC 2.5.1.15
   ABEE + 2-Amino-4-hydroxy-6-hydroxymethyl-7-8-dihydropteridinediphosphate => PPi + Dihydropteroate  (cytosol)
   Genes: mos:AXE82_08585

5. 2-Amino-4-hydroxy-6-hydroxymethyl-7,8-dihydropteridine:4- (rxn30369_c), EC 2.5.1.15
   ABEE + 6-hydroxymethyl dihydropterin <=> H2O + Dihydropteroate  (cytosol)
   Genes: mos:AXE82_08585

6. Molybdenum Cofactor Biosynthesis Protein 1 (rxn24829_c), EC 4.1.99.18
   H2O + GTP => 8-amino-2,12,12-trihydroxy-4,4a,5a,6,9,10,11,11a,12,12a-decahydro-[1,3,2]dioxaphosphinino[4',5':5,6]pyrano[3,2-g]pteridine 2-oxide + PPi + H+  (cytosol)
   Genes: mos:AXE82_06590

7. 7-carboxy-7-carbaguanine:ammonia ligase (ADP-forming) (rxn16824_c), EC 6.3.4.20
   2-amino-4-oxo-4,7-dihydro-3H-pyrrolo[2,3-d]pyrimidine-5-carboxylate + ATP + NH3 => 7-Cyano-7-deazaguanine + H2O + ADP + Phosphate + H+  (cytosol)
   Genes: mos:AXE82_01755

8. Dihydroneopterin Aldolase (rxn30368_c), EC 4.1.2.25
   Dihydroneopterin <=> Glycolaldehyde + 6-hydroxymethyl dihydropterin  (cytosol)
   Genes: mos:AXE82_01295

9. 2-amino-4-hydroxy-6-hydroxymethyldihydropteridine diphosphokinase (rxn30396_c), EC 2.7.6.3
   ATP + 6-hydroxymethyl dihydropterin <=> 2-Amino-4-hydroxy-6-hydroxymethyl-7-8-dihydropteridinediphosphate + AMP + 2 H+  (cytosol)
   Genes: mos:AXE82_07570

10. Gtp 8,9-Hydrolase (rxn00302_c), EC 3.5.4.16
   H2O + GTP => Formamidopyrimidine nucleoside triphosphate + H+  (cytosol)
   Genes: rbp:B6259_05255 or mos:AXE82_01635

11. Formamidopyrimidine Nucleoside Triphosphate Amidohydrolase (rxn03419_c), EC 3.5.4.16
   H2O + Formamidopyrimidine nucleoside triphosphate <=> 2,5-Diaminopyrimidine nucleoside triphosphate + Formate + H+  (cytosol)
   Genes: rbp:B6259_05255 or mos:AXE82_01635

12. 2,5-Diaminopyrimidine Nucleoside Triphosphate Mutase (rxn03421_c), EC 3.5.4.16
   2,5-Diaminopyrimidine nucleoside triphosphate <=> 2,5-Diamino-6-(5'-triphosphoryl-3',4'-trihydroxy-2'-oxopentyl)- amino-4-oxopyrimidine  (cytosol)
   Genes: rbp:B6259_05255 or mos:AXE82_01635

13. 2-Amino-4-Hydroxy-6-(Erythro-1,2,3-Trihydroxypropyl) Dihydropteridine Triphosphate Hydrolase (rxn03174_c), EC 3.5.4.16
   2,5-Diamino-6-(5'-triphosphoryl-3',4'-trihydroxy-2'-oxopentyl)- amino-4-oxopyrimidine => H2O + 7,8-Dihydroneopterin 3'-triphosphate  (cytosol)
   Genes: rbp:B6259_05255 or mos:AXE82_01635

14. Dihydroneopterin triphosphate pyrophosphatase (rxn03173_c), EC 3.6.1.-, 3.6.1.67
   7,8-Dihydroneopterin 3'-triphosphate + H2O => Dihydroneopterin phosphate + PPi + H+  (cytosol)
   Genes: pdag:4362423_00133

15. 2-Amino-4-Hydroxy-6-(Erythro-1,2,3-Trihydroxypropyl) Dihydropteridine Triphosphate Lyase (rxn02986_c), EC 4.2.3.12
   7,8-Dihydroneopterin 3'-triphosphate <=> 6-Pyruvoyltetrahydropterin + Triphosphate  (cytosol)
   Genes: mos:AXE82_10315

16. 7,8-Dihydroneopterin 3'-Triphosphate Acetaldehyde-Lyase (6-Carboxy-5,6,7,8-Tetrahydropterin And Triphosphate-Forming) (rxn16806_c), EC 4.1.2.50
   H2O + 7,8-Dihydroneopterin 3'-triphosphate <=> 2-amino-4-oxo-3,4,5,6,7,8-hexahydropteridine-6-carboxylate + H+ + Acetaldehyde + Triphosphate  (cytosol)
   Genes: mos:AXE82_10315

Genes: mos:AXE82_08925, mos:AXE82_03660, mos:AXE82_08620, mos:AXE82_06590, pdag:4362423_00133, mos:AXE82_01755, mos:AXE82_01295, mos:AXE82_09530, mos:AXE82_10315, mos:AXE82_07570, rbp:B6259_05255, mos:AXE82_01635, mos:AXE82_08585